Magnetospirillum_magneticum_AMB (FreilichLab/Supplementary_methanogenesis): Reactions with no subsystem (part 2 of 3)
Organism: Paramagnetospirillum magneticum
399 reactions and 154 genes.

reaction | equation | compartment | EC | gene rule | PMID
rxn12846_c0: Gly-Phe aminopeptidase | Gly-Phe + H2O ⇌ Glycine + L-Phenylalanine | cytosol_0 | 3.4.11.2 | fig_6666666_883286_peg_1674 or fig_6666666_883286_peg_3891 or fig_6666666_883286_peg_3892 or fig_6666666_883286_peg_4333 | -
rxn12844_c0: Gly-Cys aminopeptidase | Gly-Cys + H2O ⇌ L-Cysteine + Glycine | cytosol_0 | 3.4.11.2 | fig_6666666_883286_peg_1674 or fig_6666666_883286_peg_3891 or fig_6666666_883286_peg_3892 or fig_6666666_883286_peg_4333 | -
rxn12637_c0: aminopeptidase | gly-asp-L + H2O ⇌ Glycine + L-Aspartate | cytosol_0 | 3.4.13.18 | fig_6666666_883286_peg_1674 or fig_6666666_883286_peg_3891 or fig_6666666_883286_peg_3892 or fig_6666666_883286_peg_4333 | -
rxn03094_c0: Glycodeoxycholate amidohydrolase | Glycodeoxycholate + H2O ⇌ Glycine + Deoxycholate | cytosol_0 | 3.5.1.24 | fig_6666666_883286_peg_4305 or fig_6666666_883286_peg_908 or fig_6666666_883286_peg_3422 | -
rxn12635_c0: aminopeptidase | H2O + Gly-Met ⇌ L-Methionine + Glycine | cytosol_0 | 3.4.13.18 | fig_6666666_883286_peg_1674 or fig_6666666_883286_peg_3891 or fig_6666666_883286_peg_3892 or fig_6666666_883286_peg_4333 | -
rxn03095_c0: Taurodeoxycholate amidohydrolase | Taurodeoxycholate + H2O ⇌ Deoxycholate + Taurine | cytosol_0 | 3.5.1.24 | fig_6666666_883286_peg_4305 or fig_6666666_883286_peg_908 or fig_6666666_883286_peg_3422 | -
rxn09310_c0: thiazole phosphate synthesis | L-Cysteine + ATP + 1-deoxy-D-xylulose5-phosphate + L-Tyrosine → 4-Hydroxy-benzylalcohol + 2 H+ + AMP + PPi + CO2 + L-Alanine + 4-Methyl-5--2-phosphoethyl-thiazole + H2O | cytosol_0 | - | fig_6666666_883286_peg_1950 and fig_6666666_883286_peg_3194 and fig_6666666_883286_peg_1119 | -
rxn12239_c0: 4-hydroxy-benzyl-alcohol dehydrogenase | 4-Hydroxy-benzylalcohol + NAD → NADH + p-Hydroxybenzaldehyde + H+ | cytosol_0 | - | - | -
rxn00861_c0: Acetyl-CoA:L-histidine N-acetyltransferase | L-Histidine + Acetyl-CoA ⇌ CoA + N-Acetyl-L-histidine | cytosol_0 | 2.3.1.33 | fig_6666666_883286_peg_1775 | -
rxn00859_c0: L-Histidinol:NAD+ oxidoreductase | H2O + L-Histidinol + 2 NAD ⇌ L-Histidine + 2 NADH + 3 H+ | cytosol_0 | 1.1.1.23 | fig_6666666_883286_peg_3542 | -
rxn01854_c0: N(alpha)-Benzyloxycarbonyl-L-leucine urethanehydrolase | H+ + N(alpha)-Benzyloxycarbonyl-L-leucine + H2O ⇌ L-Leucine + CO2 + Phenylcarbinol | cytosol_0 | 3.5.1.64 | fig_6666666_883286_peg_2310 | -
rxn03409_c0: Undecaprenyl-diphospho-N-acetylmuramoyl-(N-acetylglucosamine)- | ATP + NH3 + Undecaprenyl-diphospho-N-acetylmuramoyl--N-acetylglucosamine-L-ala-D-glu-meso-2-6-diaminopimeloyl-D-ala-D-ala → ADP + Undecaprenyl-diphospho-N-acetylmuramoyl-(N-acetylglucosamine)-L-alanyl-D-glutaminyl-meso-2,6-diaminopimeloyl-D-alanyl-D-alanine + H+ + Phosphate | cytosol_0 | 6.3.1.2 | fig_6666666_883286_peg_749 | -
rxn01904_c0: Styrene-oxide isomerase | Styrene oxide ⇌ alpha-Tolualdehyde | cytosol_0 | 5.3.99.7 | fig_6666666_883286_peg_304 | -
rxn02199_c0: Acetyl-CoA:chloramphenicol O3-acetyltransferase | Chloramphenicol + Acetyl-CoA ⇌ CoA + Chloramphenicol 3-acetate | cytosol_0 | 2.3.1.28 | fig_6666666_883286_peg_4194 or fig_6666666_883286_peg_4193 | -
rxn11937_c0: Nitrogen:(NAD) oxidoreductase (N2O-forming) | NADH + H+ + Nitrous oxide → N2 + H2O + NAD | cytosol_0 | 1.7.99.6 | fig_6666666_883286_peg_3256 | -
rxn01241_c0: Dihydrolipoamide:NAD+ oxidoreductase | Dihydrolipoamide + NAD ⇌ NADH + H+ + Lipoamide | cytosol_0 | 1.8.1.4 | fig_6666666_883286_peg_4184 or fig_6666666_883286_peg_2471 | -
rxn02693_c0: Dimethylallyl-diphosphate:aspulvinone-E dimethylallyltransferase | Aspulvinone E + 2 DMAPP ⇌ Aspulvinone H + 2 H+ + 2 PPi | cytosol_0 | 2.5.1.35 | fig_6666666_883286_peg_823 | -
rxn09978_c0: beta-glucosidase (methyl-alpha-D-glucoside) | alpha-Methyl-D-glucoside + H2O ⇌ Methanol + D-Glucose | cytosol_0 | 3.2.1.21 | fig_6666666_883286_peg_229 | -
rxn08129_c0: Amylomaltase (maltohexaose) | Maltohexaose + Maltose ⇌ Maltoheptaose + D-Glucose | cytosol_0 | 2.4.1.25 | fig_6666666_883286_peg_3230 | -
rxn09979_c0: beta-glucosidase | beta-Methylglucoside + H2O ⇌ Methanol + D-Glucose | cytosol_0 | 3.2.1.21 | fig_6666666_883286_peg_229 | -
rxn00816_c0: Lactose galactohydrolase | LACT + H2O ⇌ Galactose + D-Glucose | cytosol_0 | 3.2.1.108, 3.2.1.23 | fig_6666666_883286_peg_2381 | -
rxn00223_c0: D glucose aldose ketose isomerase | D-Glucose ⇌ D-Fructose | cytosol_0 | 5.3.1.5 | fig_6666666_883286_peg_4653 | -
rxn00547_c0: ATP:D-fructose 6-phosphotransferase | D-Fructose + ATP ⇌ ADP + D-fructose-6-phosphate + H+ | cytosol_0 | 2.7.1.1, 2.7.1.4 | fig_6666666_883286_peg_4415 | -
rxn00554: Reaction Added from: gene association: original name:CTP:D-fructose-6-phosphate 1-phosphotransferase added from:Magnetospirillum_SEED_model | D-fructose-6-phosphate + CTP ⇌ CDP + D-fructose-1,6-bisphosphate + H+ | cytosol_0 | 2.7.1.11 | - | -
rxn00411: Reaction Added from: gene association: original name:CTP:pyruvate 2-O-phosphotransferase added from:Magnetospirillum_SEED_model | Pyruvate + CTP ⇌ CDP + H+ + Phosphoenolpyruvate | cytosol_0 | 2.7.1.40 | - | -
rxn06200: Reaction Added from: gene association: original name:Phosphoenolpyruvate:protein-L-histidine N-pros-phosphotransferase added from:Magnetospirillum_SEED_model | Phosphoenolpyruvate + Protein histidine → Pyruvate + Protein N-pros-phosphohistidine | cytosol_0 | 2.7.3.9 | - | -
rxn02185_c0: 2-Acetolactate pyruvate-lyase (carboxylating) | ALCTT + TPP ⇌ Pyruvate + 2-Hydroxyethyl-ThPP | cytosol_0 | 2.2.1.6 | fig_6666666_883286_peg_3719 and fig_6666666_883286_peg_3720 | -
rxn00517: Reaction Added from: gene association: original name:ITP:pyruvate 2-O-phosphotransferase added from:Magnetospirillum_SEED_model | Pyruvate + ITP ⇌ IDP + H+ + Phosphoenolpyruvate | cytosol_0 | 2.7.1.40 | - | -
rxn17700: Reaction Added from: gene association: original name:phosphoenolpyruvate-protein phosphotransferase added from:Magnetospirillum_SEED_model | -His- + Phosphoenolpyruvate → Pyruvate + Protein-3-phospho-L-histidines | cytosol_0 | 2.7.3.9 | - | -
rxn00460: Reaction Added from: gene association: original name:UTP:pyruvate 2-O-phosphotransferase added from:Magnetospirillum_SEED_model | Pyruvate + UTP ⇌ H+ + UDP + Phosphoenolpyruvate | cytosol_0 | 2.7.1.40 | - | -
rxn05938_c0: pyruvate ferredoxin oxidoreductase | H+ + Reducedferredoxin + CO2 + Acetyl-CoA ⇌ Pyruvate + Oxidizedferredoxin + CoA | cytosol_0 | 1.2.7.1 | fig_6666666_883286_peg_1768 or fig_6666666_883286_peg_1769 or fig_6666666_883286_peg_2094 or fig_6666666_883286_peg_1770 or fig_6666666_883286_peg_1772 | -
rxn20022: Reaction Added from: gene association: original name:Protein-N(PI)-phosphohistidine-sugar phosphotransferase added from:Magnetospirillum_SEED_model | LACT + Protein-3-phospho-L-histidines → -His- + Lactose-6-phosphate | cytosol_0 | 2.7.1.69 | - | -
rxn00557: Reaction Added from: gene association: original name:ITP:D-fructose-6-phosphate 1-phosphotransferase added from:Magnetospirillum_SEED_model | D-fructose-6-phosphate + ITP ⇌ IDP + D-fructose-1,6-bisphosphate + H+ | cytosol_0 | 2.7.1.11 | - | -
rxn00556: Reaction Added from: gene association: original name:UTP:D-fructose-6-phosphate 1-phosphotransferase added from:Magnetospirillum_SEED_model | D-fructose-6-phosphate + UTP ⇌ D-fructose-1,6-bisphosphate + H+ + UDP | cytosol_0 | 2.7.1.11 | - | -
rxn03194_c0: (S)-2-Aceto-2-hydroxybutanoate pyruvate-lyase (carboxylating) | 2-Oxobutyrate + 2-Hydroxyethyl-ThPP ⇌ 2-Aceto-2-hydroxybutanoate + TPP | cytosol_0 | 2.2.1.6 | fig_6666666_883286_peg_3719 and fig_6666666_883286_peg_3720 | -
rxn06197_c0: ATP:protein-L-histidine N(pi)-phosphotransferase | ATP + Protein histidine ⇌ ADP + H+ + Protein N-pros-phosphohistidine | cytosol_0 | 2.7.13.1 | fig_6666666_883286_peg_2705 | -
rxn22004: RXN-11629 | Geranylgeraniol + CTP ⇌ (2E,6E,10E)-geranylgeranyl monophosphate + CDP + H+ | cytosol_0 | 2.7.1.- | - | -
rxn00559_c0: D mannose 6 phosphate aldose ketose isomerase | D-mannose-6-phosphate ⇌ D-fructose-6-phosphate | cytosol_0 | 5.3.1.8 | fig_6666666_883286_peg_41 | -
rxn00550_c0: beta D fructose 2 6 bisphosphate 2 phosphohydrolase | D-Fructose 2,6-bisphosphate + H2O ⇌ D-fructose-6-phosphate + Phosphate | cytosol_0 | 3.1.3.46 | fig_6666666_883286_peg_3820 | -
rxn00558_c0: D glucose 6 phosphate aldose ketose isomerase | D-glucose-6-phosphate ⇌ D-fructose-6-phosphate | cytosol_0 | 5.3.1.9 | fig_6666666_883286_peg_4653 | -
rxn03462_c0: Gal beta1 3GalNAc beta1 4Gal beta1 4Glc beta1 1Cer galactohydrolase | GA1 + 118 H+ + 26 CO2 + 2 NH3 ⇌ Galactose + GA2 + 34 H2O | cytosol_0 | 3.2.1.23 | fig_6666666_883286_peg_2381 | -
rxn06752_c0: rxn06752 | GM2 + H2O ⇌ Neu5Ac + GA2 | cytosol_0 | 3.2.1.18 | fig_6666666_883286_peg_229 | -
rxn06394_c0: rxn06394 | Neu5Ac + LacCer ⇌ GM3 + H2O | cytosol_0 | 3.2.1.18 | fig_6666666_883286_peg_229 | -
rxn03467_c0: rxn03467 | GT1b + H2O ⇌ Neu5Ac + GD1b | cytosol_0 | 3.2.1.18 | fig_6666666_883286_peg_229 | -
rxn03465_c0: Acylneuraminyl hydrolase | Neu5Ac + GT1b ⇌ GQ1 + H2O | cytosol_0 | 3.2.1.18 | fig_6666666_883286_peg_229 | -
rxn03463_c0: rxn03463 | GT1a + CMP-N-acetylneuraminate ⇌ CMP + GQ1 + H+ | cytosol_0 | 2.4.99.8 | fig_6666666_883286_peg_3060 | -
rxn06760_c0: rxn06760 | Neu5Ac + GM1 ⇌ GD1a + H2O | cytosol_0 | 3.2.1.18 | fig_6666666_883286_peg_229 | -
rxn03185_c0: rxn03185 | GD1a + CMP-N-acetylneuraminate ⇌ CMP + H+ + GT1b | cytosol_0 | 2.4.99.8 | fig_6666666_883286_peg_3060 | -
rxn06759_c0: rxn06759 | CMP-N-acetylneuraminate + GM1 ⇌ CMP + H+ + GD1b | cytosol_0 | 2.4.99.8 | fig_6666666_883286_peg_3060 | -
rxn00798_c0: D ribose aldose ketose isomerase | D-Ribose ⇌ D-Ribulose | cytosol_0 | 5.3.1.20 | fig_6666666_883286_peg_4225 | -
rxn11663_c0: 4-(phosphonooxy)threonine:NAD oxidoreductase | 4-(Phosphonooxy)-threonine + NAD ⇌ NADH + 3-Amino-2-oxopropyl phosphate + CO2 | cytosol_0 | 1.1.1.262 | fig_6666666_883286_peg_3936 | -
rxn10484_c0: diaminopimelate dehydrogenase | NADPH + 2 H+ + NH3 + tetrahydrodipicolinate → NADP + meso-2,6-Diaminopimelate | cytosol_0 | - | - | -
rxn10014_c0: acyl-CoA dehydrogenase (tetradecanoyl-CoA) | NADH + H+ + (2E)-Tetradecenoyl-CoA → Myristoyl-CoA + NAD | cytosol_0 | - | fig_6666666_883286_peg_3813 | -
rxn05457_c0: Acyl carrier protein acetyltransferase | CoA + Myristoyl-ACP + 19 H2O ⇌ 50 H+ + ACP + 11 CO2 + Phosphate + Myristoyl-CoA + 2 NH3 | cytosol_0 | - | fig_6666666_883286_peg_2229 | -
rxn05408_c0: 2-methylpropionyl-CoA:[acyl-carrier-protein] transferase | 49 H+ + ACP + Isobutyryl-CoA + 11 CO2 + Phosphate + 2 NH3 ⇌ isobutyryl-ACP + CoA + 19 H2O | cytosol_0 | 2.3.1.0 | fig_6666666_883286_peg_2229 | -
rxn05409_c0: 2-methylpropionyl-ACP:malonyl-[acyl-carrier-protein] C-acyltransferase (decarboxylating) | isobutyryl-ACP + H+ + Malonyl-acyl-carrierprotein- → ACP + CO2 + 4-methyl-3-oxo-pentanoyl-ACP | cytosol_0 | 2.3.1.0 | fig_6666666_883286_peg_2505 and fig_6666666_883286_peg_2052 and fig_6666666_883286_peg_2232 | -
rxn09436_c0: fatty-acyl-ACP synthase (n-C14:0ACP), mitochondrial | 2 NADP + ACP + Myristoyl-ACP + 20 H2O → 2 NADPH + 53 H+ + 10 CO2 + Phosphate + 2 NH3 + Dodecanoyl-ACP + Malonyl-acyl-carrierprotein- | cytosol_0 | - | - | -
rxn05363_c0: 4-methyl-hexanoyl-ACP:malonyl-[acyl-carrier-protein] C-acyltransferase (decarboxylating) | H+ + Malonyl-acyl-carrierprotein- + 4-methyl-hexanoyl-ACP → 6-methyl-3-oxo-octanoyl-ACP + ACP + CO2 | cytosol_0 | 2.3.1.0 | fig_6666666_883286_peg_2505 and fig_6666666_883286_peg_2052 and fig_6666666_883286_peg_2232 | -
rxn05455_c0: 12-methyl-tridecanoyl-ACP:[acyl-carrier-protein] transferase | CoA + 19 H2O + 12-methyl-tridecanoyl-ACP ⇌ 48 H+ + fa1coa + ACP + 11 CO2 + Phosphate + 2 NH3 | cytosol_0 | 2.3.1.0 | fig_6666666_883286_peg_2229 | -
rxn05383_c0: 3-methylbutanoyl-CoA:[acyl-carrier-protein] transferase | 49 H+ + ACP + 11 CO2 + Phosphate + 2 NH3 + Isovaleryl-CoA ⇌ CoA + isovaleryl-ACP + 19 H2O | cytosol_0 | 2.3.1.0 | fig_6666666_883286_peg_2229 | -
rxn05384_c0: 3-methylbutanoyl-ACP:malonyl-[acyl-carrier-protein] C-acyltransferase (decarboxylating) | H+ + isovaleryl-ACP + Malonyl-acyl-carrierprotein- → 5-methyl-3-oxo-hexanoyl-ACP + ACP + CO2 | cytosol_0 | 2.3.1.0 | fig_6666666_883286_peg_2505 and fig_6666666_883286_peg_2052 and fig_6666666_883286_peg_2232 | -
rxn05451_c0: 12-methyl-tetra-decanoyl-ACP:[acyl-carrier-protein] transferase | CoA + 12-methyl-tetra-decanoyl-ACP + 19 H2O ⇌ 48 H+ + fa4coa + ACP + 11 CO2 + Phosphate + 2 NH3 | cytosol_0 | 2.3.1.0 | fig_6666666_883286_peg_2229 | -
rxn05453_c0: 13-methyl-tetra-decanoyl-ACP:[acyl-carrier-protein] transferase | 13-methyl-tetra-decanoyl-ACP + CoA + 19 H2O ⇌ fa3coa + 48 H+ + ACP + 11 CO2 + Phosphate + 2 NH3 | cytosol_0 | 2.3.1.0 | fig_6666666_883286_peg_2229 | -
rxn05358_c0: 2-methylbutanoyl-CoA:[acyl-carrier-protein] transferase | 49 H+ + ACP + 11 CO2 + 2-Methylbutyryl-CoA + Phosphate + 2 NH3 ⇌ CoA + 2-methylbutyryl-ACP + 19 H2O | cytosol_0 | 2.3.1.0 | fig_6666666_883286_peg_2229 | -
rxn05359_c0: 4-methyl-3-oxo-hexanoyl-ACP:malonyl-[acyl-carrier-protein] C-acyltransferase (decarboxylating) | H+ + 2-methylbutyryl-ACP + Malonyl-acyl-carrierprotein- → ACP + CO2 + 4-methyl-3-oxo-hexanoyl-ACP | cytosol_0 | 2.3.1.0 | fig_6666666_883286_peg_2505 and fig_6666666_883286_peg_2052 and fig_6666666_883286_peg_2232 | -
rxn05456_c0: 14-methyl-pentadecanoyl-ACP:[acyl-carrier-protein] transferase | 14-methyl-pentadecanoyl-ACP + CoA + 19 H2O ⇌ 48 H+ + ACP + 11 CO2 + fa6coa + Phosphate + 2 NH3 | cytosol_0 | 2.3.1.0 | fig_6666666_883286_peg_2229 | -
rxn05454_c0: 15-methyl-hexa-decanoyl-ACP:[acyl-carrier-protein] transferase | 15-methyl-hexa-decanoyl-ACP + CoA + 19 H2O ⇌ 48 H+ + fa11coa + ACP + 11 CO2 + Phosphate + 2 NH3 | cytosol_0 | 2.3.1.0 | fig_6666666_883286_peg_2229 | -
rxn05452_c0: 14-methyl-hexa-decanoyl-ACP:[acyl-carrier-protein] transferase | CoA + 19 H2O + 14-methyl-hexa-decanoyl-ACP ⇌ 48 H+ + ACP + 11 CO2 + fa12coa + Phosphate + 2 NH3 | cytosol_0 | 2.3.1.0 | fig_6666666_883286_peg_2229 | -
rxn05459_c0: stearyl-ACP:[acyl-carrier-protein] transferase | CoA + Octodecanoyl-ACP + 19 H2O ⇌ strcoa + 49 H+ + ACP + 11 CO2 + Phosphate + 2 NH3 | cytosol_0 | 2.3.1.3 | fig_6666666_883286_peg_2229 | -
rxn05360_c0: 4-methyl-3-oxo-hexanoyl-ACP:NADP+ oxidoreductase | NADPH + H+ + 4-methyl-3-oxo-hexanoyl-ACP → 4-methyl-3-hydroxy-hexanoyl-ACP + NADP | cytosol_0 | 1.1.1.0 | - | -
rxn05361_c0: 4-methyl-3-hydroxy-hexanoyl-ACP hydro-lyase | 4-methyl-3-hydroxy-hexanoyl-ACP → 4-methyl-trans-hex-2-enoyl-ACP + H2O | cytosol_0 | 4.2.1.0 | - | -
rxn05433_c0: 4-methyl-trans-hex-2-enoyl-ACP:NAD+ oxidoreductase (A-specific) | 4-methyl-trans-hex-2-enoyl-ACP + NADH + H+ → NAD + 4-methyl-hexanoyl-ACP | cytosol_0 | 1.3.1.0 | fig_6666666_883286_peg_1661 or fig_6666666_883286_peg_4455 | -
rxn05385_c0: 5-methyl-3-oxo-hexanoyl-ACP:NADP+ oxidoreductase | NADPH + 5-methyl-3-oxo-hexanoyl-ACP + H+ → NADP + 5-methyl-3-hydroxy-hexanoyl-ACP | cytosol_0 | 1.1.1.0 | - | -
rxn05386_c0: 5-methyl-3-hydroxy-hexanoyl-ACP hydro-lyase | 5-methyl-3-hydroxy-hexanoyl-ACP → 5-methyl-trans-hex-2-enoyl-ACP + H2O | cytosol_0 | 4.2.1.0 | - | -
rxn05439_c0: 5-methyl-trans-hex-2-enoyl-ACP:NAD+ oxidoreductase (A-specific) | NADH + H+ + 5-methyl-trans-hex-2-enoyl-ACP → 5-methyl-hexanoyl-ACP + NAD | cytosol_0 | 1.3.1.0 | fig_6666666_883286_peg_1661 or fig_6666666_883286_peg_4455 | -
rxn05388_c0: 5-methyl-hexanoyl-ACP:malonyl-[acyl-carrier-protein] C-acyltransferase (decarboxylating) | H+ + 5-methyl-hexanoyl-ACP + Malonyl-acyl-carrierprotein- → ACP + CO2 + 7-methyl-3-oxo-octanoyl-ACP | cytosol_0 | 2.3.1.0 | fig_6666666_883286_peg_2505 and fig_6666666_883286_peg_2052 and fig_6666666_883286_peg_2232 | -
rxn05389_c0: 7-methyl-3-oxo-octanoyl-ACP:NADP+ oxidoreductase | NADPH + H+ + 7-methyl-3-oxo-octanoyl-ACP → 7-methyl-3-hydroxy-octanoyl-ACP + NADP | cytosol_0 | 1.1.1.0 | - | -
rxn05390_c0: 7-methyl-3-hydroxy-octanoyl-ACP hydro-lyase | 7-methyl-3-hydroxy-octanoyl-ACP → H2O + 7-methyl-trans-oct-2-enoyl-ACP | cytosol_0 | 4.2.1.0 | - | -
rxn05440_c0: 7-methyl-trans-oct-2-enoyl-ACP:NAD+ oxidoreductase (A-specific) | NADH + H+ + 7-methyl-trans-oct-2-enoyl-ACP → 7-methyl-octanoyl-ACP + NAD | cytosol_0 | 1.3.1.0 | fig_6666666_883286_peg_1661 or fig_6666666_883286_peg_4455 | -
rxn05392_c0: 7-methyl-octanoyl-ACP:malonyl-[acyl-carrier-protein] C-acyltransferase (decarboxylating) | 7-methyl-octanoyl-ACP + H+ + Malonyl-acyl-carrierprotein- → 9-methyl-3-oxo-decanoyl-ACP + ACP + CO2 | cytosol_0 | 2.3.1.0 | fig_6666666_883286_peg_2505 and fig_6666666_883286_peg_2052 and fig_6666666_883286_peg_2232 | -
rxn05393_c0: 9-methyl-3-oxo-decanoyl-ACP:NADP+ oxidoreductase | 9-methyl-3-oxo-decanoyl-ACP + NADPH + H+ → NADP + 9-methyl-3-hydroxy-decanoyl-ACP | cytosol_0 | 1.1.1.0 | - | -
rxn05394_c0: 9-methyl-3-hydroxy-decanoyl-ACP hydro-lyase | 9-methyl-3-hydroxy-decanoyl-ACP → H2O + 9-methyl-trans-dec-2-enoyl-ACP | cytosol_0 | 4.2.1.0 | - | -
rxn05441_c0: 9-methyl-trans-dec-2-enoyl-ACP:NAD+ oxidoreductase (A-specific) | NADH + H+ + 9-methyl-trans-dec-2-enoyl-ACP → 9-methyl-decanoyl-ACP + NAD | cytosol_0 | 1.3.1.0 | fig_6666666_883286_peg_1661 or fig_6666666_883286_peg_4455 | -
rxn05396_c0: 9-methyl-decanoyl-ACP:malonyl-[acyl-carrier-protein] C-acyltransferase (decarboxylating) | H+ + 9-methyl-decanoyl-ACP + Malonyl-acyl-carrierprotein- → ACP + CO2 + 11-methyl-3-oxo-dodecanoyl-ACP | cytosol_0 | 2.3.1.0 | fig_6666666_883286_peg_2505 and fig_6666666_883286_peg_2052 and fig_6666666_883286_peg_2232 | -
rxn05397_c0: 11-methyl-3-oxo-dodecanoyl-ACP:NADP+ oxidoreductase | NADPH + H+ + 11-methyl-3-oxo-dodecanoyl-ACP → NADP + 11-methyl-3-hydroxy-dodecanoyl-ACP | cytosol_0 | 1.1.1.0 | - | -
rxn05398_c0: 11-methyl-3-hydroxy-dodecanoyl-ACP hydro-lyase | 11-methyl-3-hydroxy-dodecanoyl-ACP → 11-methyl-trans-dodec-2-enoyl-ACP + H2O | cytosol_0 | 4.2.1.0 | - | -
rxn05442_c0: 11-methyl-trans-dodec-2-enoyl-ACP:NAD+ oxidoreductase (A-specific) | NADH + H+ + 11-methyl-trans-dodec-2-enoyl-ACP → 11-methyl-dodecanoyl-ACP + NAD | cytosol_0 | 1.3.1.0 | fig_6666666_883286_peg_1661 or fig_6666666_883286_peg_4455 | -
rxn05400_c0: 11-methyl-dodecanoyl-ACP:malonyl-[acyl-carrier-protein] C-acyltransferase (decarboxylating) | H+ + 11-methyl-dodecanoyl-ACP + Malonyl-acyl-carrierprotein- → ACP + CO2 + 13-methyl-3-oxo-tetra-decanoyl-ACP | cytosol_0 | 2.3.1.0 | fig_6666666_883286_peg_2505 and fig_6666666_883286_peg_2052 and fig_6666666_883286_peg_2232 | -
rxn05401_c0: 13-methyl-3-oxo-tetra-decanoyl-ACP:NADP+ oxidoreductase | NADPH + H+ + 13-methyl-3-oxo-tetra-decanoyl-ACP → NADP + 13-methyl-3-hydroxy-tetra-decanoyl-ACP | cytosol_0 | 1.1.1.0 | - | -
rxn05402_c0: 13-methyl-3-hydroxy-tetra-decanoyl-ACP hydro-lyase | 13-methyl-3-hydroxy-tetra-decanoyl-ACP → 13-methyl-trans-tetra-dec-2-enoyl-ACP + H2O | cytosol_0 | 4.2.1.0 | - | -
rxn05443_c0: 13-methyl-trans-tetra-dec-2-enoyl-ACP:NAD+ oxidoreductase (A-specific) | NADH + H+ + 13-methyl-trans-tetra-dec-2-enoyl-ACP → 13-methyl-tetra-decanoyl-ACP + NAD | cytosol_0 | 1.3.1.0 | fig_6666666_883286_peg_1661 or fig_6666666_883286_peg_4455 | -
rxn05404_c0: 13-methyl-tetra-decanoyl-ACP:malonyl-[acyl-carrier-protein] C-acyltransferase (decarboxylating) | 13-methyl-tetra-decanoyl-ACP + H+ + Malonyl-acyl-carrierprotein- → 15-methyl-3-oxo-hexa-decanoyl-ACP + ACP + CO2 | cytosol_0 | 2.3.1.0 | fig_6666666_883286_peg_2505 and fig_6666666_883286_peg_2052 and fig_6666666_883286_peg_2232 | -
rxn05405_c0: 15-methyl-3-oxo-hexa-decanoyl-ACP:NADP+ oxidoreductase | NADPH + H+ + 15-methyl-3-oxo-hexa-decanoyl-ACP → NADP + 15-methyl-3-hydroxy-hexa-decanoyl-ACP | cytosol_0 | 1.1.1.0 | - | -
rxn05406_c0: 15-methyl-3-hydroxy-hexa-decanoyl-ACP hydro-lyase | 15-methyl-3-hydroxy-hexa-decanoyl-ACP → 15-methyl-trans-hexa-dec-2-enoyl-ACP + H2O | cytosol_0 | 4.2.1.0 | - | -
rxn05444_c0: 15-methyl-trans-hexa-dec-2-enoyl-ACP:NAD+ oxidoreductase (A-specific) | NADH + H+ + 15-methyl-trans-hexa-dec-2-enoyl-ACP → 15-methyl-hexa-decanoyl-ACP + NAD | cytosol_0 | 1.3.1.0 | fig_6666666_883286_peg_1661 or fig_6666666_883286_peg_4455 | -
rxn05364_c0: 6-methyl-3-oxo-octanoyl-ACP:NADP+ oxidoreductase | NADPH + 6-methyl-3-oxo-octanoyl-ACP + H+ → NADP + 6-methyl-3-hydroxy-octanoyl-ACP | cytosol_0 | 1.1.1.0 | - | -
rxn05365_c0: 6-methyl-3-hydroxy-octanoyl-ACP hydro-lyase | 6-methyl-3-hydroxy-octanoyl-ACP → 6-methyl-trans-oct-2-enoyl-ACP + H2O | cytosol_0 | 4.2.1.0 | - | -
rxn05434_c0: 6-methyl-trans-oct-2-enoyl-ACP:NAD+ oxidoreductase (A-specific) | 6-methyl-trans-oct-2-enoyl-ACP + NADH + H+ → 6-methyl-octanoyl-ACP + NAD | cytosol_0 | 1.3.1.0 | fig_6666666_883286_peg_1661 or fig_6666666_883286_peg_4455 | -
rxn05367_c0: 6-methyl-octanoyl-ACP:malonyl-[acyl-carrier-protein] C-acyltransferase (decarboxylating) | H+ + 6-methyl-octanoyl-ACP + Malonyl-acyl-carrierprotein- → ACP + CO2 + 8-methyl-3-oxo-decanoyl-ACP | cytosol_0 | 2.3.1.0 | fig_6666666_883286_peg_2505 and fig_6666666_883286_peg_2052 and fig_6666666_883286_peg_2232 | -
rxn05368_c0: 8-methyl-3-oxo-decanoyl-ACP:NADP+ oxidoreductase | NADPH + H+ + 8-methyl-3-oxo-decanoyl-ACP → 8-methyl-3-hydroxy-decanoyl-ACP + NADP | cytosol_0 | 1.1.1.0 | - | -
rxn05369_c0: 8-methyl-3-hydroxy-decanoyl-ACP hydro-lyase | 8-methyl-3-hydroxy-decanoyl-ACP → 8-methyl-trans-dec-2-enoyl-ACP + H2O | cytosol_0 | 4.2.1.0 | - | -
rxn05435_c0: 8-methyl-trans-dec-2-enoyl-ACP:NAD+ oxidoreductase (A-specific) | 8-methyl-trans-dec-2-enoyl-ACP + NADH + H+ → NAD + 8-methyl-decanoyl-ACP | cytosol_0 | 1.3.1.0 | fig_6666666_883286_peg_1661 or fig_6666666_883286_peg_4455 | -
rxn05371_c0: 8-methyl-decanoyl-ACP:malonyl-[acyl-carrier-protein] C-acyltransferase (decarboxylating) | H+ + Malonyl-acyl-carrierprotein- + 8-methyl-decanoyl-ACP → 10-methyl-3-oxo-dodecanoyl-ACP + ACP + CO2 | cytosol_0 | 2.3.1.0 | fig_6666666_883286_peg_2505 and fig_6666666_883286_peg_2052 and fig_6666666_883286_peg_2232 | -
rxn05372_c0: 10-methyl-3-oxo-dodecanoyl-ACP:NADP+ oxidoreductase | NADPH + 10-methyl-3-oxo-dodecanoyl-ACP + H+ → 10-methyl-3-hydroxy-dodecanoyl-ACP + NADP | cytosol_0 | 1.1.1.0 | - | -
rxn05373_c0: 10-methyl-3-hydroxy-dodecanoyl-ACP hydro-lyase | 10-methyl-3-hydroxy-dodecanoyl-ACP → 10-methyl-trans-dodec-2-enoyl-ACP + H2O | cytosol_0 | 4.2.1.0 | - | -
rxn05436_c0: 10-methyl-trans-dodec-2-enoyl-ACP:NAD+ oxidoreductase (A-specific) | NADH + H+ + 10-methyl-trans-dodec-2-enoyl-ACP → 10-methyl-dodecanoyl-ACP + NAD | cytosol_0 | 1.3.1.0 | fig_6666666_883286_peg_1661 or fig_6666666_883286_peg_4455 | -
rxn05375_c0: 10-methyl-dodecanoyl-ACP:malonyl-[acyl-carrier-protein] C-acyltransferase (decarboxylating) | H+ + 10-methyl-dodecanoyl-ACP + Malonyl-acyl-carrierprotein- → ACP + CO2 + 12-methyl-3-oxo-tetra-decanoyl-ACP | cytosol_0 | 2.3.1.0 | fig_6666666_883286_peg_2505 and fig_6666666_883286_peg_2052 and fig_6666666_883286_peg_2232 | -
rxn05376_c0: 12-methyl-3-oxo-tetra-decanoyl-ACP:NADP+ oxidoreductase | NADPH + H+ + 12-methyl-3-oxo-tetra-decanoyl-ACP → 12-methyl-3-hydroxy-tetra-decanoyl-ACP + NADP | cytosol_0 | 1.1.1.0 | - | -
rxn05377_c0: 12-methyl-3-hydroxy-tetra-decanoyl-ACP hydro-lyase | 12-methyl-3-hydroxy-tetra-decanoyl-ACP → H2O + 12-methyl-trans-tetra-dec-2-enoyl-ACP | cytosol_0 | 4.2.1.0 | - | -
rxn05437_c0: 12-methyl-trans-tetra-dec-2-enoyl-ACP:NAD+ oxidoreductase (A-specific) | NADH + H+ + 12-methyl-trans-tetra-dec-2-enoyl-ACP → 12-methyl-tetra-decanoyl-ACP + NAD | cytosol_0 | 1.3.1.0 | fig_6666666_883286_peg_1661 or fig_6666666_883286_peg_4455 | -
rxn05379_c0: 12-methyl-tetra-decanoyl-ACP:malonyl-[acyl-carrier-protein] C-acyltransferase (decarboxylating) | H+ + 12-methyl-tetra-decanoyl-ACP + Malonyl-acyl-carrierprotein- → 14-methyl-3-oxo-hexa-decanoyl-ACP + ACP + CO2 | cytosol_0 | 2.3.1.0 | fig_6666666_883286_peg_2505 and fig_6666666_883286_peg_2052 and fig_6666666_883286_peg_2232 | -
rxn05380_c0: 14-methyl-3-oxo-hexa-decanoyl-ACP:NADP+ oxidoreductase | 14-methyl-3-oxo-hexa-decanoyl-ACP + NADPH + H+ → NADP + 14-methyl-3-hydroxy-hexa-decanoyl-ACP | cytosol_0 | 1.1.1.0 | - | -
rxn05381_c0: 14-methyl-3-hydroxy-hexa-decanoyl-ACP hydro-lyase | 14-methyl-3-hydroxy-hexa-decanoyl-ACP → 14-methyl-trans-hexa-dec-2-enoyl-ACP + H2O | cytosol_0 | 4.2.1.0 | - | -
rxn05438_c0: 14-methyl-trans-hexa-dec-2-enoyl-ACP:NAD+ oxidoreductase (A-specific) | NADH + H+ + 14-methyl-trans-hexa-dec-2-enoyl-ACP → NAD + 14-methyl-hexa-decanoyl-ACP | cytosol_0 | 1.3.1.0 | fig_6666666_883286_peg_1661 or fig_6666666_883286_peg_4455 | -
rxn05421_c0: 8-methyl-nonanoyl-ACP:malonyl-[acyl-carrier-protein] C-acyltransferase (decarboxylating) | H+ + Malonyl-acyl-carrierprotein- + 8-methyl-nonanoyl-ACP → ACP + CO2 + 10-methyl-3-oxo-undecanoyl-ACP | cytosol_0 | 2.3.1.0 | fig_6666666_883286_peg_2505 and fig_6666666_883286_peg_2052 and fig_6666666_883286_peg_2232 | -
rxn05417_c0: 6-methyl-heptanoyl-ACP:malonyl-[acyl-carrier-protein] C-acyltransferase (decarboxylating) | 6-methyl-heptanoyl-ACP + H+ + Malonyl-acyl-carrierprotein- → 8-methyl-3-oxo-nonanoyl-ACP + ACP + CO2 | cytosol_0 | 2.3.1.0 | fig_6666666_883286_peg_2505 and fig_6666666_883286_peg_2052 and fig_6666666_883286_peg_2232 | -
rxn05429_c0: 12-methyl-tridecanoyl-ACP:malonyl-[acyl-carrier-protein] C-acyltransferase (decarboxylating) | H+ + 12-methyl-tridecanoyl-ACP + Malonyl-acyl-carrierprotein- → ACP + CO2 + 14-methyl-3-oxo-pentadecanoyl-ACP | cytosol_0 | 2.3.1.0 | fig_6666666_883286_peg_2505 and fig_6666666_883286_peg_2052 and fig_6666666_883286_peg_2232 | -
rxn05425_c0: 10-methyl-undecanoyl-ACP:malonyl-[acyl-carrier-protein] C-acyltransferase (decarboxylating) | H+ + 10-methyl-undecanoyl-ACP + Malonyl-acyl-carrierprotein- → 12-methyl-3-oxo-tridecanoyl-ACP + ACP + CO2 | cytosol_0 | 2.3.1.0 | fig_6666666_883286_peg_2505 and fig_6666666_883286_peg_2052 and fig_6666666_883286_peg_2232 | -
rxn05460_c0: 3-Oxooctodecanoyl-ACP:malonyl-[acyl-carrier-protein] C-acyltransferase (decarboxylating) | hexadecanoyl-acp + H+ + Malonyl-acyl-carrierprotein- → ACP + CO2 + 3-Oxooctodecanoyl-ACP | cytosol_0 | 2.3.1.0 | fig_6666666_883286_peg_2505 and fig_6666666_883286_peg_2052 and fig_6666666_883286_peg_2232 | -
rxn05413_c0: 4-methyl-pentanoyl-ACP:malonyl-[acyl-carrier-protein] C-acyltransferase (decarboxylating) | 4-methyl-pentanoyl-ACP + H+ + Malonyl-acyl-carrierprotein- → 6-methyl-3-oxo-heptanoyl-ACP + ACP + CO2 | cytosol_0 | 2.3.1.0 | fig_6666666_883286_peg_2505 and fig_6666666_883286_peg_2052 and fig_6666666_883286_peg_2232 | -
rxn08309_c0: CDP-diacylglycerol synthetase (n-C16:0) | 1,2-dihexadecanoyl-sn-glycerol 3-phosphate + CTP ⇌ H+ + PPi + CDP-1,2-dihexadecanoylglycerol | cytosol_0 | 2.7.7.41 | fig_6666666_883286_peg_2640 | -
rxn09208_c0: Phosphatidylserine syntase (n-C16:0) | L-Serine + CDP-1,2-dihexadecanoylglycerol → CMP + phosphatidylserine dihexadecanoyl + 2 H+ | cytosol_0 | 2.7.8.8 | fig_6666666_883286_peg_648 | -
rxn09200_c0: Phosphatidylserine decarboxylase (n-C16:0) | phosphatidylserine dihexadecanoyl + 2 H+ ⇌ CO2 + phosphatidylethanolamine dihexadecanoyl | cytosol_0 | 4.1.1.65 | fig_6666666_883286_peg_649 | -
rxn10223_c0: isopentadecanoyl-phosphatidate cytidylyltransferase | 1,2-diisopentadecanoyl-sn-glycerol 3-phosphate + CTP ⇌ H+ + CDP-1,2-diisopentadecanoylglycerol + PPi | cytosol_0 | 2.7.7.41 | fig_6666666_883286_peg_2640 | -
rxn10229_c0: isopentadecanoyl-CDPdiacylglycerol-serine O-phosphatidyltransferase | CDP-1,2-diisopentadecanoylglycerol + L-Serine → CMP + 2 H+ + Diisopentadecanoylphosphatidylserine | cytosol_0 | 2.7.8.8 | fig_6666666_883286_peg_648 | -
rxn10235_c0: isopentadecanoyl-phosphatidylserine decarboxylase | 2 H+ + Diisopentadecanoylphosphatidylserine ⇌ Diisopentadecanoylphosphatidylethanolamine + CO2 | cytosol_0 | 4.1.1.65 | fig_6666666_883286_peg_649 | -
rxn08310_c0: CDP-diacylglycerol synthetase (n-C16:1) | 1,2-dihexadec-9-enoyl-sn-glycerol 3-phosphate + CTP ⇌ H+ + PPi + CDP-1,2-dihexadec-9-enoylglycerol | cytosol_0 | 2.7.7.41 | fig_6666666_883286_peg_2640 | -
rxn09209_c0: Phosphatidylserine syntase (n-C16:1) | L-Serine + CDP-1,2-dihexadec-9-enoylglycerol → CMP + phosphatidylserine dihexadec-9-enoyl + 2 H+ | cytosol_0 | 2.7.8.8 | fig_6666666_883286_peg_648 | -
rxn09201_c0: Phosphatidylserine decarboxylase (n-C16:1) | phosphatidylserine dihexadec-9-enoyl + 2 H+ ⇌ CO2 + phosphatidylethanolamine dihexadec-9enoyl | cytosol_0 | 4.1.1.65 | fig_6666666_883286_peg_649 | -
rxn10012_c0: acyl-CoA dehydrogenase (decanoyl-CoA) | NADH + H+ + (2E)-Decenoyl-CoA → Decanoyl-CoA + NAD | cytosol_0 | - | fig_6666666_883286_peg_3813 | -
rxn05732_c0: acyl-CoA dehydrogenase (hexadecanoyl-CoA) | (2E)-Hexadecenoyl-CoA + NADH + H+ → Palmitoyl-CoA + NAD | cytosol_0 | - | fig_6666666_883286_peg_3813 | -
rxn04675_c0: menaquinone biosynthesis protein related | H+ + Isochorismate + 2-Oxoglutarate → Pyruvate + SHCHC + CO2 | cytosol_0 | 2.5.1.64, 4.1.1.71, 4.1.3.- | - | -
rxn02362_c0: cyclic 2,3-diphosphoglycerate synthase | H+ + ATP + DPG ⇌ ADP + cDPG + Phosphate | cytosol_0 | 4.6.1.- | fig_6666666_883286_peg_2513 | -
rxn10126_c0: succinate dehyrdogenase | FADH2 + Ubiquinone-8 → FAD + Ubiquinol-8 | cytosol_0 | - | fig_6666666_883286_peg_4172 or fig_6666666_883286_peg_4174 or fig_6666666_883286_peg_4173 or fig_6666666_883286_peg_4175 | -
rxn09240_c0: Sulfate adenyltransferase | ATP + Sulfate + GTP + H2O ⇌ H+ + GDP + PPi + Phosphate + APS | cytosol_0 | - | fig_6666666_883286_peg_2363 and fig_6666666_883286_peg_2364 | -
rxn05256_c0: AMP sulfite thioredoxin disulfide oxidoreductaseadenosine 5 phosphosulfate forming | APS + trdrd → H+ + AMP + trdox + Sulfite | cytosol_0 | 1.8.4.10 | fig_6666666_883286_peg_2362 | -
rxn08312_c0: CDP-diacylglycerol synthetase (n-C18:1) | 1,2-dioctadec-11-enoyl-sn-glycerol 3-phosphate + CTP ⇌ H+ + PPi + CDP-1,2-dioctadec-11-enoylglycerol | cytosol_0 | 2.7.7.41 | fig_6666666_883286_peg_2640 | -
rxn09211_c0: Phosphatidylserine syntase (n-C18:1) | L-Serine + CDP-1,2-dioctadec-11-enoylglycerol → CMP + 2 H+ + phosphatidylserine dioctadec-11-enoyl | cytosol_0 | 2.7.8.8 | fig_6666666_883286_peg_648 | -